Fatty acid synthesis in Streptococcus thermophilus LMG 18311
Subsystem of AGORA2 Streptococcus thermophilus LMG 18311, a genome-scale metabolic model of Streptococcus thermophilus LMG 18311, version 2.01. It holds 78 reactions and 4 genes.

1. 3-oxoacyl-[acyl-carrier-protein] synthase (n-C10:0), EC 2.3.1.41
   proton + Malonyl-[acyl-carrier protein] + Octanoyl-ACP (n-C8:0ACP) -> 3-Oxodecanoyl-[acyl-carrier protein] + acyl carrier protein + Carbon dioxide  (cytosol)
   Genes: 264199.4.peg.389 and 264199.4.peg.394

2. 3-oxoacyl-[acyl-carrier-protein] reductase (n-C10:0), EC 1.1.1.100
   3-Oxodecanoyl-[acyl-carrier protein] + proton + Nicotinamide adenine dinucleotide phosphate - reduced <-> (R)-3-Hydroxydecanoyl-[acyl-carrier protein] + Nicotinamide adenine dinucleotide phosphate  (cytosol)
   Genes: 264199.4.peg.393

3. 3-hydroxyacyl-[acyl-carrier-protein] dehydratase (n-C10:0), EC 4.2.1.59
   (R)-3-Hydroxydecanoyl-[acyl-carrier protein] -> Water + trans-Dec-2-enoyl-[acyl-carrier protein]  (cytosol)
   Genes: 264199.4.peg.396

4. 10-methyl-undecanoyl-ACPmalonyl-[acyl-carrier-protein] C-acyltransferase (decarboxylating), EC 2.3.1.41
   10-methyl-undecanoyl-ACP + proton + Malonyl-[acyl-carrier protein] -> 12-methyl-3-oxo-tridecanoyl-ACP + acyl carrier protein + Carbon dioxide  (cytosol)
   Genes: 264199.4.peg.389 and 264199.4.peg.394

5. 12-methyl-3-oxo-tridecanoyl-ACPNADP+ oxidoreductase, EC 1.1.1.100
   12-methyl-3-oxo-tridecanoyl-ACP + proton + Nicotinamide adenine dinucleotide phosphate - reduced <-> 12-methyl-3-hydroxy-tridecanoyl-ACP + Nicotinamide adenine dinucleotide phosphate  (cytosol)
   Genes: 264199.4.peg.393

6. 12-methyl-3-hydroxy-tridecanoyl-ACP hydro-lyase, EC 4.2.1.59
   12-methyl-3-hydroxy-tridecanoyl-ACP -> 12-methyl-trans-tridec-2-enoyl-ACP + Water  (cytosol)
   Genes: 264199.4.peg.396

7. 10-methyl-dodecanoyl-ACPmalonyl-[acyl-carrier-protein] C-acyltransferase (decarboxylating), EC 2.3.1.41
   10-methyl-dodecanoyl-ACP + proton + Malonyl-[acyl-carrier protein] -> 12-methyl-3-oxo-tetra-decanoyl-ACP + acyl carrier protein + Carbon dioxide  (cytosol)
   Genes: 264199.4.peg.389 and 264199.4.peg.394

8. 12-methyl-3-oxo-tetra-decanoyl-ACPNADP+ oxidoreductase, EC 1.1.1.100
   12-methyl-3-oxo-tetra-decanoyl-ACP + proton + Nicotinamide adenine dinucleotide phosphate - reduced <-> 12-methyl-3-hydroxy-tetra-decanoyl-ACP + Nicotinamide adenine dinucleotide phosphate  (cytosol)
   Genes: 264199.4.peg.393

9. 12-methyl-3-hydroxy-tetra-decanoyl-ACP hydro-lyase, EC 4.2.1.59
   12-methyl-3-hydroxy-tetra-decanoyl-ACP -> 12-methyl-trans-tetra-dec-2-enoyl-ACP + Water  (cytosol)
   Genes: 264199.4.peg.396

10. 11-methyl-dodecanoyl-ACPmalonyl-[acyl-carrier-protein] C-acyltransferase (decarboxylating), EC 2.3.1.41
   11-methyl-dodecanoyl-ACP + proton + Malonyl-[acyl-carrier protein] -> 13-methyl-3-oxo-tetra-decanoyl-ACP + acyl carrier protein + Carbon dioxide  (cytosol)
   Genes: 264199.4.peg.389 and 264199.4.peg.394

11. 13-methyl-3-oxo-tetra-decanoyl-ACPNADP+ oxidoreductase, EC 1.1.1.100
   13-methyl-3-oxo-tetra-decanoyl-ACP + proton + Nicotinamide adenine dinucleotide phosphate - reduced <-> 13-methyl-3-hydroxy-tetra-decanoyl-ACP + Nicotinamide adenine dinucleotide phosphate  (cytosol)
   Genes: 264199.4.peg.393

12. 13-methyl-3-hydroxy-tetra-decanoyl-ACP hydro-lyase, EC 4.2.1.59
   13-methyl-3-hydroxy-tetra-decanoyl-ACP -> 13-methyl-trans-tetra-dec-2-enoyl-ACP + Water  (cytosol)
   Genes: 264199.4.peg.396

13. 3-oxoacyl-[acyl-carrier-protein] synthase (n-C12:0), EC 2.3.1.41
   Decanoyl-ACP (n-C10:0ACP) + proton + Malonyl-[acyl-carrier protein] -> 3-Oxododecanoyl-[acyl-carrier protein] + acyl carrier protein + Carbon dioxide  (cytosol)
   Genes: 264199.4.peg.389 and 264199.4.peg.394

14. 3-oxoacyl-[acyl-carrier-protein] reductase (n-C12:0), EC 1.1.1.100
   3-Oxododecanoyl-[acyl-carrier protein] + proton + Nicotinamide adenine dinucleotide phosphate - reduced <-> (R)-3-Hydroxydodecanoyl-[acyl-carrier protein] + Nicotinamide adenine dinucleotide phosphate  (cytosol)
   Genes: 264199.4.peg.393

15. 3-hydroxyacyl-[acyl-carrier-protein] dehydratase (n-C12:0), EC 4.2.1.59
   (R)-3-Hydroxydodecanoyl-[acyl-carrier protein] -> Water + trans-Dodec-2-enoyl-[acyl-carrier protein]  (cytosol)
   Genes: 264199.4.peg.396

16. 12-methyl-tridecanoyl-ACPmalonyl-[acyl-carrier-protein] C-acyltransferase (decarboxylating), EC 2.3.1.41
   12-methyl-tridecanoyl-ACP + proton + Malonyl-[acyl-carrier protein] -> 14-methyl-3-oxo-pentadecanoyl-ACP + acyl carrier protein + Carbon dioxide  (cytosol)
   Genes: 264199.4.peg.389 and 264199.4.peg.394

17. 14-methyl-3-oxo-pentadecanoyl-ACPNADP+ oxidoreductase, EC 1.1.1.100
   14-methyl-3-oxo-pentadecanoyl-ACP + proton + Nicotinamide adenine dinucleotide phosphate - reduced <-> 14-methyl-3-hydroxy-pentadecanoyl-ACP + Nicotinamide adenine dinucleotide phosphate  (cytosol)
   Genes: 264199.4.peg.393

18. 14-methyl-3-hydroxy-pentadecanoyl-ACP hydro-lyase, EC 4.2.1.59
   14-methyl-3-hydroxy-pentadecanoyl-ACP -> 14-methyl-trans-pentadec-2-enoyl-ACP + Water  (cytosol)
   Genes: 264199.4.peg.396

19. 12-methyl-tetra-decanoyl-ACPmalonyl-[acyl-carrier-protein] C-acyltransferase (decarboxylating), EC 2.3.1.41
   12-methyl-tetra-decanoyl-ACP + proton + Malonyl-[acyl-carrier protein] -> 14-methyl-3-oxo-hexa-decanoyl-ACP + acyl carrier protein + Carbon dioxide  (cytosol)
   Genes: 264199.4.peg.389 and 264199.4.peg.394

20. 14-methyl-3-oxo-hexa-decanoyl-ACPNADP+ oxidoreductase, EC 1.1.1.100
   14-methyl-3-oxo-hexa-decanoyl-ACP + proton + Nicotinamide adenine dinucleotide phosphate - reduced <-> 14-methyl-3-hydroxy-hexa-decanoyl-ACP + Nicotinamide adenine dinucleotide phosphate  (cytosol)
   Genes: 264199.4.peg.393

21. 14-methyl-3-hydroxy-hexa-decanoyl-ACP hydro-lyase, EC 4.2.1.59
   14-methyl-3-hydroxy-hexa-decanoyl-ACP -> 14-methyl-trans-hexa-dec-2-enoyl-ACP + Water  (cytosol)
   Genes: 264199.4.peg.396

22. 13-methyl-tetra-decanoyl-ACPmalonyl-[acyl-carrier-protein] C-acyltransferase (decarboxylating), EC 2.3.1.41
   13-methyl-tetra-decanoyl-ACP + proton + Malonyl-[acyl-carrier protein] -> 15-methyl-3-oxo-hexa-decanoyl-ACP + acyl carrier protein + Carbon dioxide  (cytosol)
   Genes: 264199.4.peg.389 and 264199.4.peg.394

23. 15-methyl-3-oxo-hexa-decanoyl-ACPNADP+ oxidoreductase, EC 1.1.1.100
   15-methyl-3-oxo-hexa-decanoyl-ACP + proton + Nicotinamide adenine dinucleotide phosphate - reduced <-> 15-methyl-3-hydroxy-hexa-decanoyl-ACP + Nicotinamide adenine dinucleotide phosphate  (cytosol)
   Genes: 264199.4.peg.393

24. 15-methyl-3-hydroxy-hexa-decanoyl-ACP hydro-lyase, EC 4.2.1.59
   15-methyl-3-hydroxy-hexa-decanoyl-ACP -> 15-methyl-trans-hexa-dec-2-enoyl-ACP + Water  (cytosol)
   Genes: 264199.4.peg.396

25. 3-oxoacyl-[acyl-carrier-protein] synthase (n-C14:0), EC 2.3.1.41
   Dodecanoyl-ACP (n-C12:0ACP) + proton + Malonyl-[acyl-carrier protein] -> 3-Oxotetradecanoyl-[acyl-carrier protein] + acyl carrier protein + Carbon dioxide  (cytosol)
   Genes: 264199.4.peg.389 and 264199.4.peg.394

26. 3-oxoacyl-[acyl-carrier-protein] reductase (n-C14:0), EC 1.1.1.100
   3-Oxotetradecanoyl-[acyl-carrier protein] + proton + Nicotinamide adenine dinucleotide phosphate - reduced <-> (R)-3-Hydroxytetradecanoyl-[acyl-carrier protein] + Nicotinamide adenine dinucleotide phosphate  (cytosol)
   Genes: 264199.4.peg.393

27. 3-hydroxyacyl-[acyl-carrier-protein] dehydratase (n-C14:0), EC 4.2.1.59
   (R)-3-Hydroxytetradecanoyl-[acyl-carrier protein] -> Water + trans-Tetradec-2-enoyl-[acyl-carrier protein]  (cytosol)
   Genes: 264199.4.peg.396

28. 3-oxoacyl-[acyl-carrier-protein] synthase (n-C16:0), EC 2.3.1.41
   proton + Malonyl-[acyl-carrier protein] + Myristoyl-ACP (n-C14:0ACP) -> 3-Oxohexadecanoyl-[acyl-carrier protein] + acyl carrier protein + Carbon dioxide  (cytosol)
   Genes: 264199.4.peg.389 and 264199.4.peg.394

29. 3-oxoacyl-[acyl-carrier-protein] reductase (n-C16:0), EC 1.1.1.100
   3-Oxohexadecanoyl-[acyl-carrier protein] + proton + Nicotinamide adenine dinucleotide phosphate - reduced <-> R-3-hydroxypalmitoyl-[acyl-carrier protein] + Nicotinamide adenine dinucleotide phosphate  (cytosol)
   Genes: 264199.4.peg.393

30. 3-hydroxyacyl-[acyl-carrier-protein] dehydratase (n-C16:0), EC 4.2.1.59
   R-3-hydroxypalmitoyl-[acyl-carrier protein] -> Water + trans-Hexadec-2-enoyl-[acyl-carrier protein]  (cytosol)
   Genes: 264199.4.peg.396

31. 3-oxoacyl-[acyl-carrier-protein] synthase (n-C18:0), EC 2.3.1.41
   proton + Malonyl-[acyl-carrier protein] + Palmitoyl-ACP (n-C16:0ACP) -> 3-Oxooctadecanoyl-[acyl-carrier protein] + acyl carrier protein + Carbon dioxide  (cytosol)
   Genes: 264199.4.peg.389 and 264199.4.peg.394

32. 3-oxoacyl-[acyl-carrier-protein] reductase (n-C18:0), EC 1.1.1.100
   3-Oxooctadecanoyl-[acyl-carrier protein] + proton + Nicotinamide adenine dinucleotide phosphate - reduced <-> (R)-3-Hydroxyoctadecanoyl-[acyl-carrier protein] + Nicotinamide adenine dinucleotide phosphate  (cytosol)
   Genes: 264199.4.peg.393

33. 3-hydroxyacyl-[acyl-carrier-protein] dehydratase (n-C18:0), EC 4.2.1.59
   (R)-3-Hydroxyoctadecanoyl-[acyl-carrier protein] -> Water + trans-octadec-2-enoyl-[acyl-carrier protein]  (cytosol)
   Genes: 264199.4.peg.396

34. 2-methylpropionyl-ACPmalonyl-[acyl-carrier-protein] C-acyltransferase (decarboxylating), EC 2.3.1.41
   2-methylpropionyl-ACP,isobutyryl-ACP + proton + Malonyl-[acyl-carrier protein] -> 4-methyl-3-oxo-pentanoyl-ACP + acyl carrier protein + Carbon dioxide  (cytosol)
   Genes: 264199.4.peg.389 and 264199.4.peg.394

35. 4-methyl-3-oxo-pentanoyl-ACPNADP+ oxidoreductase, EC 1.1.1.100
   4-methyl-3-oxo-pentanoyl-ACP + proton + Nicotinamide adenine dinucleotide phosphate - reduced <-> 4-methyl-3-hydroxy-pentanoyl-ACP + Nicotinamide adenine dinucleotide phosphate  (cytosol)
   Genes: 264199.4.peg.393

36. 4-methyl-3-hydroxy-pentanoyl-ACP hydro-lyase, EC 4.2.1.59
   4-methyl-3-hydroxy-pentanoyl-ACP -> 4-methyl-trans-pent-2-enoyl-ACP + Water  (cytosol)
   Genes: 264199.4.peg.396

37. 3-methylbutanoyl-ACPmalonyl-[acyl-carrier-protein] C-acyltransferase (decarboxylating), EC 2.3.1.41
   3-methylbutanoyl-ACP,isovaleryl-ACP + proton + Malonyl-[acyl-carrier protein] -> 5-methyl-3-oxo-hexanoyl-ACP + acyl carrier protein + Carbon dioxide  (cytosol)
   Genes: 264199.4.peg.389 and 264199.4.peg.394

38. 5-methyl-3-oxo-hexanoyl-ACPNADP+ oxidoreductase, EC 1.1.1.100
   5-methyl-3-oxo-hexanoyl-ACP + proton + Nicotinamide adenine dinucleotide phosphate - reduced <-> 5-methyl-3-hydroxy-hexanoyl-ACP + Nicotinamide adenine dinucleotide phosphate  (cytosol)
   Genes: 264199.4.peg.393

39. 5-methyl-3-hydroxy-hexanoyl-ACP hydro-lyase, EC 4.2.1.59
   5-methyl-3-hydroxy-hexanoyl-ACP -> 5-methyl-trans-hex-2-enoyl-ACP + Water  (cytosol)
   Genes: 264199.4.peg.396

40. 4-methyl-3-oxo-hexanoyl-ACPmalonyl-[acyl-carrier-protein] C-acyltransferase (decarboxylating), EC 2.3.1.41
   2-methylbutanoyl-ACP,2-methylbutyryl-ACP + proton + Malonyl-[acyl-carrier protein] -> 4-methyl-3-oxo-hexanoyl-ACP + acyl carrier protein + Carbon dioxide  (cytosol)
   Genes: 264199.4.peg.389 and 264199.4.peg.394

41. 4-methyl-3-oxo-hexanoyl-ACPNADP+ oxidoreductase, EC 1.1.1.100
   4-methyl-3-oxo-hexanoyl-ACP + proton + Nicotinamide adenine dinucleotide phosphate - reduced <-> 4-methyl-3-hydroxy-hexanoyl-ACP + Nicotinamide adenine dinucleotide phosphate  (cytosol)
   Genes: 264199.4.peg.393

42. 4-methyl-3-hydroxy-hexanoyl-ACP hydro-lyase, EC 4.2.1.59
   4-methyl-3-hydroxy-hexanoyl-ACP -> 4-methyl-trans-hex-2-enoyl-ACP + Water  (cytosol)
   Genes: 264199.4.peg.396

43. 4-methyl-pentanoyl-ACPmalonyl-[acyl-carrier-protein] C-acyltransferase (decarboxylating), EC 2.3.1.41
   4-methyl-pentanoyl-ACP + proton + Malonyl-[acyl-carrier protein] -> 6-methyl-3-oxo-heptanoyl-ACP + acyl carrier protein + Carbon dioxide  (cytosol)
   Genes: 264199.4.peg.389 and 264199.4.peg.394

44. 6-methyl-3-oxo-heptanoyl-ACPNADP+ oxidoreductase, EC 1.1.1.100
   6-methyl-3-oxo-heptanoyl-ACP + proton + Nicotinamide adenine dinucleotide phosphate - reduced <-> 6-methyl-3-hydroxy-heptanoyl-ACP + Nicotinamide adenine dinucleotide phosphate  (cytosol)
   Genes: 264199.4.peg.393

45. 6-methyl-3-hydroxy-heptanoyl-ACP hydro-lyase, EC 4.2.1.59
   6-methyl-3-hydroxy-heptanoyl-ACP -> 6-methyl-trans-hept-2-enoyl-ACP + Water  (cytosol)
   Genes: 264199.4.peg.396

46. 4-methyl-hexanoyl-ACPmalonyl-[acyl-carrier-protein] C-acyltransferase (decarboxylating), EC 2.3.1.41
   4-methyl-hexanoyl-ACP + proton + Malonyl-[acyl-carrier protein] -> 6-methyl-3-oxo-octanoyl-ACP + acyl carrier protein + Carbon dioxide  (cytosol)
   Genes: 264199.4.peg.389 and 264199.4.peg.394

47. 6-methyl-3-oxo-octanoyl-ACPNADP+ oxidoreductase, EC 1.1.1.100
   6-methyl-3-oxo-octanoyl-ACP + proton + Nicotinamide adenine dinucleotide phosphate - reduced <-> 6-methyl-3-hydroxy-octanoyl-ACP + Nicotinamide adenine dinucleotide phosphate  (cytosol)
   Genes: 264199.4.peg.393

48. 6-methyl-3-hydroxy-octanoyl-ACP hydro-lyase, EC 4.2.1.59
   6-methyl-3-hydroxy-octanoyl-ACP -> 6-methyl-trans-oct-2-enoyl-ACP + Water  (cytosol)
   Genes: 264199.4.peg.396

49. 5-methyl-hexanoyl-ACPmalonyl-[acyl-carrier-protein] C-acyltransferase (decarboxylating), EC 2.3.1.41
   5-methyl-hexanoyl-ACP + proton + Malonyl-[acyl-carrier protein] -> 7-methyl-3-oxo-octanoyl-ACP + acyl carrier protein + Carbon dioxide  (cytosol)
   Genes: 264199.4.peg.389 and 264199.4.peg.394

50. 7-methyl-3-oxo-octanoyl-ACPNADP+ oxidoreductase, EC 1.1.1.100
   7-methyl-3-oxo-octanoyl-ACP + proton + Nicotinamide adenine dinucleotide phosphate - reduced <-> 7-methyl-3-hydroxy-octanoyl-ACP + Nicotinamide adenine dinucleotide phosphate  (cytosol)
   Genes: 264199.4.peg.393

51. 7-methyl-3-hydroxy-octanoyl-ACP hydro-lyase, EC 4.2.1.59
   7-methyl-3-hydroxy-octanoyl-ACP -> 7-methyl-trans-oct-2-enoyl-ACP + Water  (cytosol)
   Genes: 264199.4.peg.396

52. 3-oxoacyl-[acyl-carrier-protein] synthase (n-C6:0), EC 2.3.1.41
   Butyryl-ACP (n-C4:0ACP) + proton + Malonyl-[acyl-carrier protein] -> 3-Oxohexanoyl-[acyl-carrier protein] + acyl carrier protein + Carbon dioxide  (cytosol)
   Genes: 264199.4.peg.389 and 264199.4.peg.394

53. 3-oxoacyl-[acyl-carrier-protein] reductase (n-C6:0), EC 1.1.1.100
   3-Oxohexanoyl-[acyl-carrier protein] + proton + Nicotinamide adenine dinucleotide phosphate - reduced <-> (R)-3-Hydroxyhexanoyl-[acyl-carrier protein] + Nicotinamide adenine dinucleotide phosphate  (cytosol)
   Genes: 264199.4.peg.393

54. 3-hydroxyacyl-[acyl-carrier-protein] dehydratase (n-C6:0), EC 4.2.1.59
   (R)-3-Hydroxyhexanoyl-[acyl-carrier protein] -> Water + trans-Hex-2-enoyl-[acyl-carrier protein]  (cytosol)
   Genes: 264199.4.peg.396

55. 6-methyl-heptanoyl-ACPmalonyl-[acyl-carrier-protein] C-acyltransferase (decarboxylating), EC 2.3.1.41
   6-methyl-heptanoyl-ACP + proton + Malonyl-[acyl-carrier protein] -> 8-methyl-3-oxo-nonanoyl-ACP + acyl carrier protein + Carbon dioxide  (cytosol)
   Genes: 264199.4.peg.389 and 264199.4.peg.394

56. 8-methyl-3-oxo-nonanoyl-ACPNADP+ oxidoreductase, EC 1.1.1.100
   8-methyl-3-oxo-nonanoyl-ACP + proton + Nicotinamide adenine dinucleotide phosphate - reduced <-> 8-methyl-3-hydroxy-nonanoyl-ACP + Nicotinamide adenine dinucleotide phosphate  (cytosol)
   Genes: 264199.4.peg.393

57. 8-methyl-3-hydroxy-nonanoyl-ACP hydro-lyase, EC 4.2.1.59
   8-methyl-3-hydroxy-nonanoyl-ACP -> 8-methyl-trans-non-2-enoyl-ACP + Water  (cytosol)
   Genes: 264199.4.peg.396

58. 6-methyl-octanoyl-ACPmalonyl-[acyl-carrier-protein] C-acyltransferase (decarboxylating), EC 2.3.1.41
   6-methyl-octanoyl-ACP + proton + Malonyl-[acyl-carrier protein] -> 8-methyl-3-oxo-decanoyl-ACP + acyl carrier protein + Carbon dioxide  (cytosol)
   Genes: 264199.4.peg.389 and 264199.4.peg.394

59. 8-methyl-3-oxo-decanoyl-ACPNADP+ oxidoreductase, EC 1.1.1.100
   8-methyl-3-oxo-decanoyl-ACP + proton + Nicotinamide adenine dinucleotide phosphate - reduced <-> 8-methyl-3-hydroxy-decanoyl-ACP + Nicotinamide adenine dinucleotide phosphate  (cytosol)
   Genes: 264199.4.peg.393

60. 8-methyl-3-hydroxy-decanoyl-ACP hydro-lyase, EC 4.2.1.59
   8-methyl-3-hydroxy-decanoyl-ACP -> 8-methyl-trans-dec-2-enoyl-ACP + Water  (cytosol)
   Genes: 264199.4.peg.396

61. 7-methyl-octanoyl-ACPmalonyl-[acyl-carrier-protein] C-acyltransferase (decarboxylating), EC 2.3.1.41
   7-methyl-octanoyl-ACP + proton + Malonyl-[acyl-carrier protein] -> 9-methyl-3-oxo-decanoyl-ACP + acyl carrier protein + Carbon dioxide  (cytosol)
   Genes: 264199.4.peg.389 and 264199.4.peg.394

62. 9-methyl-3-oxo-decanoyl-ACPNADP+ oxidoreductase, EC 1.1.1.100
   9-methyl-3-oxo-decanoyl-ACP + proton + Nicotinamide adenine dinucleotide phosphate - reduced <-> 9-methyl-3-hydroxy-decanoyl-ACP + Nicotinamide adenine dinucleotide phosphate  (cytosol)
   Genes: 264199.4.peg.393

63. 9-methyl-3-hydroxy-decanoyl-ACP hydro-lyase, EC 4.2.1.59
   9-methyl-3-hydroxy-decanoyl-ACP -> 9-methyl-trans-dec-2-enoyl-ACP + Water  (cytosol)
   Genes: 264199.4.peg.396

64. 3-oxoacyl-[acyl-carrier-protein] synthase (n-C8:0), EC 2.3.1.41
   proton + Hexanoyl-ACP (n-C6:0ACP) + Malonyl-[acyl-carrier protein] -> 3-Oxooctanoyl-[acyl-carrier protein] + acyl carrier protein + Carbon dioxide  (cytosol)
   Genes: 264199.4.peg.389 and 264199.4.peg.394

65. 3-oxoacyl-[acyl-carrier-protein] reductase (n-C8:0), EC 1.1.1.100
   3-Oxooctanoyl-[acyl-carrier protein] + proton + Nicotinamide adenine dinucleotide phosphate - reduced <-> (R)-3-Hydroxyoctanoyl-[acyl-carrier protein] + Nicotinamide adenine dinucleotide phosphate  (cytosol)
   Genes: 264199.4.peg.393

66. 3-hydroxyacyl-[acyl-carrier-protein] dehydratase (n-C8:0), EC 4.2.1.59
   (R)-3-Hydroxyoctanoyl-[acyl-carrier protein] -> Water + trans-Oct-2-enoyl-[acyl-carrier protein]  (cytosol)
   Genes: 264199.4.peg.396

67. 8-methyl-decanoyl-ACPmalonyl-[acyl-carrier-protein] C-acyltransferase (decarboxylating), EC 2.3.1.41
   8-methyl-decanoyl-ACP + proton + Malonyl-[acyl-carrier protein] -> 10-methyl-3-oxo-dodecanoyl-ACP + acyl carrier protein + Carbon dioxide  (cytosol)
   Genes: 264199.4.peg.389 and 264199.4.peg.394

68. 10-methyl-3-oxo-dodecanoyl-ACPNADP+ oxidoreductase, EC 1.1.1.100
   10-methyl-3-oxo-dodecanoyl-ACP + proton + Nicotinamide adenine dinucleotide phosphate - reduced <-> 10-methyl-3-hydroxy-dodecanoyl-ACP + Nicotinamide adenine dinucleotide phosphate  (cytosol)
   Genes: 264199.4.peg.393

69. 10-methyl-3-hydroxy-dodecanoyl-ACP hydro-lyase, EC 4.2.1.59
   10-methyl-3-hydroxy-dodecanoyl-ACP -> 10-methyl-trans-dodec-2-enoyl-ACP + Water  (cytosol)
   Genes: 264199.4.peg.396

70. 8-methyl-nonanoyl-ACPmalonyl-[acyl-carrier-protein] C-acyltransferase (decarboxylating), EC 2.3.1.41
   8-methyl-nonanoyl-ACP + proton + Malonyl-[acyl-carrier protein] -> 10-methyl-3-oxo-undecanoyl-ACP + acyl carrier protein + Carbon dioxide  (cytosol)
   Genes: 264199.4.peg.389 and 264199.4.peg.394

71. 10-methyl-3-oxo-undecanoyl-ACPNADP+ oxidoreductase, EC 1.1.1.100
   10-methyl-3-oxo-undecanoyl-ACP + proton + Nicotinamide adenine dinucleotide phosphate - reduced <-> 10-methyl-3-hydroxy-undecanoyl-ACP + Nicotinamide adenine dinucleotide phosphate  (cytosol)
   Genes: 264199.4.peg.393

72. 10-methyl-3-hydroxy-undecanoyl-ACP hydro-lyase, EC 4.2.1.59
   10-methyl-3-hydroxy-undecanoyl-ACP -> 10-methyl-trans-undec-2-enoyl-ACP + Water  (cytosol)
   Genes: 264199.4.peg.396

73. 9-methyl-decanoyl-ACPmalonyl-[acyl-carrier-protein] C-acyltransferase (decarboxylating), EC 2.3.1.41
   9-methyl-decanoyl-ACP + proton + Malonyl-[acyl-carrier protein] -> 11-methyl-3-oxo-dodecanoyl-ACP + acyl carrier protein + Carbon dioxide  (cytosol)
   Genes: 264199.4.peg.389 and 264199.4.peg.394

74. 11-methyl-3-oxo-dodecanoyl-ACPNADP+ oxidoreductase, EC 1.1.1.100
   11-methyl-3-oxo-dodecanoyl-ACP + proton + Nicotinamide adenine dinucleotide phosphate - reduced <-> 11-methyl-3-hydroxy-dodecanoyl-ACP + Nicotinamide adenine dinucleotide phosphate  (cytosol)
   Genes: 264199.4.peg.393

75. 11-methyl-3-hydroxy-dodecanoyl-ACP hydro-lyase, EC 4.2.1.59
   11-methyl-3-hydroxy-dodecanoyl-ACP -> 11-methyl-trans-dodec-2-enoyl-ACP + Water  (cytosol)
   Genes: 264199.4.peg.396

76. beta-ketoacyl-ACP synthase, EC 2.3.1.41
   Acetyl-ACP + proton + Malonyl-[acyl-carrier protein] -> acyl carrier protein + Acetoacetyl-ACP + Carbon dioxide  (cytosol)
   Genes: 264199.4.peg.389 and 264199.4.peg.394

77. 3-oxoacyl-[acyl-carrier-protein] reductase (n-C4:0), EC 1.1.1.100
   Acetoacetyl-ACP + proton + Nicotinamide adenine dinucleotide phosphate - reduced <-> (3R)-3-Hydroxyacyl-[acyl-carrier protein] + Nicotinamide adenine dinucleotide phosphate  (cytosol)
   Genes: 264199.4.peg.393

78. 3-hydroxyacyl-[acyl-carrier-protein] dehydratase (n-C4:0), EC 4.2.1.59
   (3R)-3-Hydroxyacyl-[acyl-carrier protein] -> But-2-enoyl-[acyl-carrier protein] + Water  (cytosol)
   Genes: 264199.4.peg.396